# Fatty acid metabolism - Flagellatimonas centrodinii
KEGG pathway fce01212
Organism: Flagellatimonas centrodinii (Prokaryotes > Bacteria > other Gammaproteobacteria > Flagellatimonas)
Genes are placed on KEGG's reference pathway by orthology. The organism may not use every step.
Class: Pathway map

[Fatty acid biosynthesis, elongation (module M00083, complete in this genome)]
Step 1: Acetyl-[acyl-carrier protein] + Malonyl-[acyl-carrier protein] => Acetoacetyl-[acp]. Acetyl-[acyl-carrier protein] + Malonyl-[acyl-carrier protein] <=> Acetoacetyl-[acp] + CO2 + Acyl-carrier protein (R04355, EC 2.3.1.179). Catalysed by 3-oxoacyl-[acyl-carrier-protein] synthase II: fabF (JN531_014260).
Step 2: Acetoacetyl-[acp] => (3R)-3-Hydroxybutanoyl-[acyl-carrier protein]. (3R)-3-Hydroxybutanoyl-[acyl-carrier protein] + NADP+ <=> Acetoacetyl-[acp] + NADPH + H+ (R04533, EC 1.1.1.100). Catalysed by 3-oxoacyl-[acyl-carrier protein] reductase: JN531_005390, fabG (JN531_014250), JN531_014305.
Step 3: (3R)-3-Hydroxybutanoyl-[acyl-carrier protein] => But-2-enoyl-[acyl-carrier protein]. (3R)-3-Hydroxybutanoyl-[acyl-carrier protein] <=> But-2-enoyl-[acyl-carrier protein] + H2O (R04428, EC 4.2.1.59). Catalysed by 3-hydroxyacyl-[acyl-carrier-protein] dehydratase: fabZ (JN531_013580).
Step 4: But-2-enoyl-[acyl-carrier protein] => Butyryl-[acp]. Butyryl-[acp] + NAD+ <=> But-2-enoyl-[acyl-carrier protein] + NADH + H+ (R04429, EC 1.3.1.9). Catalysed by enoyl-[acyl-carrier protein] reductase I: JN531_001280. Alternatively: Butyryl-[acp] + NADP+ <=> But-2-enoyl-[acyl-carrier protein] + NADPH + H+ (R04430, EC 1.3.1.10). Catalysed by enoyl-[acyl-carrier protein] reductase I: JN531_001280.
Step 5: Butyryl-[acp] + Malonyl-[acyl-carrier protein] => 3-Oxohexanoyl-[acp]. Butyryl-[acp] + Malonyl-[acyl-carrier protein] <=> 3-Oxohexanoyl-[acp] + CO2 + Acyl-carrier protein (R04952, EC 2.3.1.179). Catalysed by 3-oxoacyl-[acyl-carrier-protein] synthase II: fabF.
Step 6: 3-Oxohexanoyl-[acp] => (3R)-3-Hydroxyhexanoyl-[acyl-carrier protein]. (3R)-3-Hydroxyhexanoyl-[acyl-carrier protein] + NADP+ <=> 3-Oxohexanoyl-[acp] + NADPH + H+ (R04953, EC 1.1.1.100). Catalysed by 3-oxoacyl-[acyl-carrier protein] reductase: JN531_005390, fabG, JN531_014305.
Step 7: (3R)-3-Hydroxyhexanoyl-[acyl-carrier protein] => trans-Hex-2-enoyl-[acp]. (3R)-3-Hydroxyhexanoyl-[acyl-carrier protein] <=> trans-Hex-2-enoyl-[acp] + H2O (R04954, EC 4.2.1.59). Catalysed by 3-hydroxyacyl-[acyl-carrier-protein] dehydratase: fabZ.
Step 8: trans-Hex-2-enoyl-[acp] => Hexanoyl-[acp]. Hexanoyl-[acp] + NAD+ <=> trans-Hex-2-enoyl-[acp] + NADH + H+ (R04955, EC 1.3.1.9). Catalysed by enoyl-[acyl-carrier protein] reductase I: JN531_001280. Alternatively: Hexanoyl-[acp] + NADP+ <=> trans-Hex-2-enoyl-[acp] + NADPH + H+ (R04956, EC 1.3.1.10). Catalysed by enoyl-[acyl-carrier protein] reductase I: JN531_001280.
Step 9: Hexanoyl-[acp] + Malonyl-[acyl-carrier protein] => 3-Oxooctanoyl-[acp]. Hexanoyl-[acp] + Malonyl-[acyl-carrier protein] <=> 3-Oxooctanoyl-[acp] + CO2 + Acyl-carrier protein (R04957, EC 2.3.1.179). Catalysed by 3-oxoacyl-[acyl-carrier-protein] synthase II: fabF.
Step 10: 3-Oxooctanoyl-[acp] => (3R)-3-Hydroxyoctanoyl-[acyl-carrier protein]. (3R)-3-Hydroxyoctanoyl-[acyl-carrier protein] + NADP+ <=> 3-Oxooctanoyl-[acp] + NADPH + H+ (R04536, EC 1.1.1.100). Catalysed by 3-oxoacyl-[acyl-carrier protein] reductase: JN531_005390, fabG, JN531_014305.
Step 11: (3R)-3-Hydroxyoctanoyl-[acyl-carrier protein] => trans-Oct-2-enoyl-[acp]. (3R)-3-Hydroxyoctanoyl-[acyl-carrier protein] <=> trans-Oct-2-enoyl-[acp] + H2O (R04537, EC 4.2.1.59). Catalysed by 3-hydroxyacyl-[acyl-carrier-protein] dehydratase: fabZ.
Step 12: trans-Oct-2-enoyl-[acp] => Octanoyl-[acp]. Octanoyl-[acp] + NAD+ <=> trans-Oct-2-enoyl-[acp] + NADH + H+ (R04958, EC 1.3.1.9). Catalysed by enoyl-[acyl-carrier protein] reductase I: JN531_001280. Alternatively: Octanoyl-[acp] + NADP+ <=> trans-Oct-2-enoyl-[acp] + NADPH + H+ (R04959, EC 1.3.1.10). Catalysed by enoyl-[acyl-carrier protein] reductase I: JN531_001280.
Step 13: Octanoyl-[acp] + Malonyl-[acyl-carrier protein] => 3-Oxodecanoyl-[acp]. Octanoyl-[acp] + Malonyl-[acyl-carrier protein] <=> 3-Oxodecanoyl-[acp] + CO2 + Acyl-carrier protein (R04960, EC 2.3.1.179). Catalysed by 3-oxoacyl-[acyl-carrier-protein] synthase II: fabF.
Step 14: 3-Oxodecanoyl-[acp] => (3R)-3-Hydroxydecanoyl-[acyl-carrier protein]. (3R)-3-Hydroxydecanoyl-[acyl-carrier protein] + NADP+ <=> 3-Oxodecanoyl-[acp] + NADPH (R04534, EC 1.1.1.100). Catalysed by 3-oxoacyl-[acyl-carrier protein] reductase: JN531_005390, fabG, JN531_014305.
Step 15: (3R)-3-Hydroxydecanoyl-[acyl-carrier protein] => trans-Dec-2-enoyl-[acp]. (3R)-3-Hydroxydecanoyl-[acyl-carrier protein] <=> trans-Dec-2-enoyl-[acp] + H2O (R04535, EC 4.2.1.59). Catalysed by 3-hydroxyacyl-[acyl-carrier-protein] dehydratase: fabZ.
Step 16: trans-Dec-2-enoyl-[acp] => Decanoyl-[acp]. Decanoyl-[acp] + NAD+ <=> trans-Dec-2-enoyl-[acp] + NADH + H+ (R04961, EC 1.3.1.9). Catalysed by enoyl-[acyl-carrier protein] reductase I: JN531_001280. Alternatively: Decanoyl-[acp] + NADP+ <=> trans-Dec-2-enoyl-[acp] + NADPH + H+ (R04962, EC 1.3.1.10). Catalysed by enoyl-[acyl-carrier protein] reductase I: JN531_001280.
Step 17: Decanoyl-[acp] + Malonyl-[acyl-carrier protein] => 3-Oxododecanoyl-[acp]. Decanoyl-[acp] + Malonyl-[acyl-carrier protein] <=> 3-Oxododecanoyl-[acp] + CO2 + Acyl-carrier protein (R04963, EC 2.3.1.179). Catalysed by 3-oxoacyl-[acyl-carrier-protein] synthase II: fabF.
Step 18: 3-Oxododecanoyl-[acp] => (3R)-3-Hydroxydodecanoyl-[acyl-carrier protein]. (3R)-3-Hydroxydodecanoyl-[acyl-carrier protein] + NADP+ <=> 3-Oxododecanoyl-[acp] + NADPH + H+ (R04964, EC 1.1.1.100). Catalysed by 3-oxoacyl-[acyl-carrier protein] reductase: JN531_005390, fabG, JN531_014305.
Step 19: (3R)-3-Hydroxydodecanoyl-[acyl-carrier protein] => trans-Dodec-2-enoyl-[acp]. (3R)-3-Hydroxydodecanoyl-[acyl-carrier protein] <=> trans-Dodec-2-enoyl-[acp] + H2O (R04965, EC 4.2.1.59). Catalysed by 3-hydroxyacyl-[acyl-carrier-protein] dehydratase: fabZ.
Step 20: trans-Dodec-2-enoyl-[acp] => Dodecanoyl-[acyl-carrier protein]. Dodecanoyl-[acyl-carrier protein] + NAD+ <=> trans-Dodec-2-enoyl-[acp] + NADH + H+ (R04724, EC 1.3.1.9). Catalysed by enoyl-[acyl-carrier protein] reductase I: JN531_001280. Alternatively: Dodecanoyl-[acyl-carrier protein] + NADP+ <=> trans-Dodec-2-enoyl-[acp] + NADPH + H+ (R04725, EC 1.3.1.10). Catalysed by enoyl-[acyl-carrier protein] reductase I: JN531_001280.
Step 21: Dodecanoyl-[acyl-carrier protein] + Malonyl-[acyl-carrier protein] => 3-Oxotetradecanoyl-[acp]. Dodecanoyl-[acyl-carrier protein] + Malonyl-[acyl-carrier protein] <=> 3-Oxotetradecanoyl-[acp] + CO2 + Acyl-carrier protein (R04726, EC 2.3.1.179). Catalysed by 3-oxoacyl-[acyl-carrier-protein] synthase II: fabF.
Step 22: 3-Oxotetradecanoyl-[acp] => (3R)-3-Hydroxytetradecanoyl-[acyl-carrier protein]. (3R)-3-Hydroxytetradecanoyl-[acyl-carrier protein] + NADP+ <=> 3-Oxotetradecanoyl-[acp] + NADPH + H+ (R04566, EC 1.1.1.100). Catalysed by 3-oxoacyl-[acyl-carrier protein] reductase: JN531_005390, fabG, JN531_014305.
Step 23: (3R)-3-Hydroxytetradecanoyl-[acyl-carrier protein] => trans-Tetradec-2-enoyl-[acp]. (3R)-3-Hydroxytetradecanoyl-[acyl-carrier protein] <=> trans-Tetradec-2-enoyl-[acp] + H2O (R04568, EC 4.2.1.59). Catalysed by 3-hydroxyacyl-[acyl-carrier-protein] dehydratase: fabZ.
Step 24: trans-Tetradec-2-enoyl-[acp] => Tetradecanoyl-[acp]. Tetradecanoyl-[acp] + NAD+ <=> trans-Tetradec-2-enoyl-[acp] + NADH + H+ (R04966, EC 1.3.1.9). Catalysed by enoyl-[acyl-carrier protein] reductase I: JN531_001280. Alternatively: Tetradecanoyl-[acp] + NADP+ <=> trans-Tetradec-2-enoyl-[acp] + NADPH + H+ (R04967, EC 1.3.1.10). Catalysed by enoyl-[acyl-carrier protein] reductase I: JN531_001280.
Step 25: Tetradecanoyl-[acp] + Malonyl-[acyl-carrier protein] => 3-Oxohexadecanoyl-[acp]. Tetradecanoyl-[acp] + Malonyl-[acyl-carrier protein] <=> 3-Oxohexadecanoyl-[acp] + CO2 + Acyl-carrier protein (R04968, EC 2.3.1.179). Catalysed by 3-oxoacyl-[acyl-carrier-protein] synthase II: fabF.
Step 26: 3-Oxohexadecanoyl-[acp] => (3R)-3-Hydroxypalmitoyl-[acyl-carrier protein]. (3R)-3-Hydroxypalmitoyl-[acyl-carrier protein] + NADP+ <=> 3-Oxohexadecanoyl-[acp] + NADPH + H+ (R04543, EC 1.1.1.100). Catalysed by 3-oxoacyl-[acyl-carrier protein] reductase: JN531_005390, fabG, JN531_014305.
Step 27: (3R)-3-Hydroxypalmitoyl-[acyl-carrier protein] => trans-Hexadec-2-enoyl-[acp]. (3R)-3-Hydroxypalmitoyl-[acyl-carrier protein] <=> trans-Hexadec-2-enoyl-[acp] + H2O (R04544, EC 4.2.1.59). Catalysed by 3-hydroxyacyl-[acyl-carrier-protein] dehydratase: fabZ.
Step 28: trans-Hexadec-2-enoyl-[acp] => Hexadecanoyl-[acp]. Hexadecanoyl-[acp] + NAD+ <=> trans-Hexadec-2-enoyl-[acp] + NADH + H+ (R04969, EC 1.3.1.9). Catalysed by enoyl-[acyl-carrier protein] reductase I: JN531_001280. Alternatively: Hexadecanoyl-[acp] + NADP+ <=> trans-Hexadec-2-enoyl-[acp] + NADPH + H+ (R04970, EC 1.3.1.10). Catalysed by enoyl-[acyl-carrier protein] reductase I: JN531_001280.

[beta-Oxidation (module M00087, complete in this genome)]
Step 1: Palmitoyl-CoA => trans-Hexadec-2-enoyl-CoA. Palmitoyl-CoA + FAD <=> trans-Hexadec-2-enoyl-CoA + FADH2 (R01279, EC 1.3.8.7, 1.3.8.8, 1.3.99.-). Catalysed by acyl-CoA dehydrogenase: JN531_011750, JN531_013205, JN531_014690; long-chain-acyl-CoA dehydrogenase: JN531_009750, JN531_010140, JN531_011125, JN531_013365; acyl-CoA dehydrogenase: JN531_009575, JN531_010860.
Step 2: trans-Hexadec-2-enoyl-CoA <=> (S)-3-Hydroxyhexadecanoyl-CoA. (S)-3-Hydroxyhexadecanoyl-CoA <=> trans-Hexadec-2-enoyl-CoA + H2O (R04738, EC 4.2.1.17). Catalysed by 3-hydroxyacyl-CoA dehydrogenase / enoyl-CoA hydratase / 3-hydroxybutyryl-CoA epimerase: JN531_010865; 3-hydroxyacyl-CoA dehydrogenase / enoyl-CoA hydratase / 3-hydroxybutyryl-CoA epimerase / enoyl-CoA isomerase: fadB (JN531_013340).
Step 3: (S)-3-Hydroxyhexadecanoyl-CoA <=> 3-Oxopalmitoyl-CoA. (S)-3-Hydroxyhexadecanoyl-CoA + NAD+ <=> 3-Oxopalmitoyl-CoA + NADH + H+ (R04737, EC 1.1.1.35). Catalysed by 3-hydroxyacyl-CoA dehydrogenase / enoyl-CoA hydratase / 3-hydroxybutyryl-CoA epimerase: JN531_010865; 3-hydroxyacyl-CoA dehydrogenase / enoyl-CoA hydratase / 3-hydroxybutyryl-CoA epimerase / enoyl-CoA isomerase: fadB.
Step 4: 3-Oxopalmitoyl-CoA <=> Tetradecanoyl-CoA + Acetyl-CoA. Tetradecanoyl-CoA + Acetyl-CoA <=> CoA + 3-Oxopalmitoyl-CoA (R03991, EC 2.3.1.16). Catalysed by acetyl-CoA acyltransferase: fadA (JN531_013345).
Step 5: Tetradecanoyl-CoA => trans-Tetradec-2-enoyl-CoA. Tetradecanoyl-CoA + FAD <=> trans-Tetradec-2-enoyl-CoA + FADH2 (R03990, EC 1.3.8.7, 1.3.8.8, 1.3.99.-). Catalysed by acyl-CoA dehydrogenase: JN531_011750, JN531_013205, JN531_014690; long-chain-acyl-CoA dehydrogenase: JN531_009750, JN531_010140, JN531_011125, JN531_013365; acyl-CoA dehydrogenase: JN531_009575, JN531_010860.
Step 6: trans-Tetradec-2-enoyl-CoA <=> (S)-3-Hydroxytetradecanoyl-CoA. (S)-3-Hydroxytetradecanoyl-CoA <=> trans-Tetradec-2-enoyl-CoA + H2O (R04740, EC 4.2.1.17). Catalysed by 3-hydroxyacyl-CoA dehydrogenase / enoyl-CoA hydratase / 3-hydroxybutyryl-CoA epimerase: JN531_010865; 3-hydroxyacyl-CoA dehydrogenase / enoyl-CoA hydratase / 3-hydroxybutyryl-CoA epimerase / enoyl-CoA isomerase: fadB.
Step 7: (S)-3-Hydroxytetradecanoyl-CoA <=> 3-Oxotetradecanoyl-CoA. (S)-3-Hydroxytetradecanoyl-CoA + NAD+ <=> 3-Oxotetradecanoyl-CoA + NADH (R04739, EC 1.1.1.35). Catalysed by 3-hydroxyacyl-CoA dehydrogenase / enoyl-CoA hydratase / 3-hydroxybutyryl-CoA epimerase: JN531_010865; 3-hydroxyacyl-CoA dehydrogenase / enoyl-CoA hydratase / 3-hydroxybutyryl-CoA epimerase / enoyl-CoA isomerase: fadB.
Step 8: 3-Oxotetradecanoyl-CoA <=> Lauroyl-CoA + Acetyl-CoA. Lauroyl-CoA + Acetyl-CoA <=> CoA + 3-Oxotetradecanoyl-CoA (R03858, EC 2.3.1.16). Catalysed by acetyl-CoA acyltransferase: fadA.
Step 9: Lauroyl-CoA => 2-trans-Dodecenoyl-CoA. Lauroyl-CoA + FAD <=> 2-trans-Dodecenoyl-CoA + FADH2 (R03857, EC 1.3.8.7, 1.3.8.8, 1.3.99.-). Catalysed by acyl-CoA dehydrogenase: JN531_011750, JN531_013205, JN531_014690; long-chain-acyl-CoA dehydrogenase: JN531_009750, JN531_010140, JN531_011125, JN531_013365; acyl-CoA dehydrogenase: JN531_009575, JN531_010860.
Step 10: 2-trans-Dodecenoyl-CoA <=> (S)-3-Hydroxydodecanoyl-CoA. (S)-3-Hydroxydodecanoyl-CoA <=> 2-trans-Dodecenoyl-CoA + H2O (R04170, EC 4.2.1.17). Catalysed by 3-hydroxyacyl-CoA dehydrogenase / enoyl-CoA hydratase / 3-hydroxybutyryl-CoA epimerase: JN531_010865; 3-hydroxyacyl-CoA dehydrogenase / enoyl-CoA hydratase / 3-hydroxybutyryl-CoA epimerase / enoyl-CoA isomerase: fadB.
Step 11: (S)-3-Hydroxydodecanoyl-CoA <=> 3-Oxododecanoyl-CoA. (S)-3-Hydroxydodecanoyl-CoA + NAD+ <=> 3-Oxododecanoyl-CoA + NADH + H+ (R04741, EC 1.1.1.35). Catalysed by 3-hydroxyacyl-CoA dehydrogenase / enoyl-CoA hydratase / 3-hydroxybutyryl-CoA epimerase: JN531_010865; 3-hydroxyacyl-CoA dehydrogenase / enoyl-CoA hydratase / 3-hydroxybutyryl-CoA epimerase / enoyl-CoA isomerase: fadB.
Step 12: 3-Oxododecanoyl-CoA <=> Decanoyl-CoA + Acetyl-CoA. Decanoyl-CoA + Acetyl-CoA <=> CoA + 3-Oxododecanoyl-CoA (R04742, EC 2.3.1.16). Catalysed by acetyl-CoA acyltransferase: fadA.
Step 13: Decanoyl-CoA => trans-Dec-2-enoyl-CoA. Decanoyl-CoA + FAD <=> trans-Dec-2-enoyl-CoA + FADH2 (R04754, EC 1.3.8.7, 1.3.8.8, 1.3.99.-). Catalysed by acyl-CoA dehydrogenase: JN531_011750, JN531_013205, JN531_014690; long-chain-acyl-CoA dehydrogenase: JN531_009750, JN531_010140, JN531_011125, JN531_013365; acyl-CoA dehydrogenase: JN531_009575, JN531_010860.
Step 14: trans-Dec-2-enoyl-CoA <=> (S)-Hydroxydecanoyl-CoA. (S)-Hydroxydecanoyl-CoA <=> trans-Dec-2-enoyl-CoA + H2O (R04744, EC 4.2.1.17). Catalysed by 3-hydroxyacyl-CoA dehydrogenase / enoyl-CoA hydratase / 3-hydroxybutyryl-CoA epimerase: JN531_010865; 3-hydroxyacyl-CoA dehydrogenase / enoyl-CoA hydratase / 3-hydroxybutyryl-CoA epimerase / enoyl-CoA isomerase: fadB.
Step 15: (S)-Hydroxydecanoyl-CoA <=> 3-Oxodecanoyl-CoA. Reaction R04743. No gene is listed for this step.
Step 16: 3-Oxodecanoyl-CoA <=> Octanoyl-CoA + Acetyl-CoA. Octanoyl-CoA + Acetyl-CoA <=> CoA + 3-Oxodecanoyl-CoA (R03778, EC 2.3.1.16). Catalysed by acetyl-CoA acyltransferase: fadA.
Step 17: Octanoyl-CoA => trans-Oct-2-enoyl-CoA. Octanoyl-CoA + FAD <=> trans-Oct-2-enoyl-CoA + FADH2 (R03777, EC 1.3.8.7, 1.3.8.8, 1.3.99.-). Catalysed by acyl-CoA dehydrogenase: JN531_011750, JN531_013205, JN531_014690; long-chain-acyl-CoA dehydrogenase: JN531_009750, JN531_010140, JN531_011125, JN531_013365; acyl-CoA dehydrogenase: JN531_009575, JN531_010860.
Step 18: trans-Oct-2-enoyl-CoA <=> (S)-3-Hydroxyoctanoyl-CoA. (S)-3-Hydroxyoctanoyl-CoA <=> trans-Oct-2-enoyl-CoA + H2O (R04746, EC 4.2.1.17). Catalysed by 3-hydroxyacyl-CoA dehydrogenase / enoyl-CoA hydratase / 3-hydroxybutyryl-CoA epimerase: JN531_010865; 3-hydroxyacyl-CoA dehydrogenase / enoyl-CoA hydratase / 3-hydroxybutyryl-CoA epimerase / enoyl-CoA isomerase: fadB.
Step 19: (S)-3-Hydroxyoctanoyl-CoA <=> 3-Oxooctanoyl-CoA. (S)-3-Hydroxyoctanoyl-CoA + NAD+ <=> 3-Oxooctanoyl-CoA + NADH + H+ (R04745, EC 1.1.1.35). Catalysed by 3-hydroxyacyl-CoA dehydrogenase / enoyl-CoA hydratase / 3-hydroxybutyryl-CoA epimerase: JN531_010865; 3-hydroxyacyl-CoA dehydrogenase / enoyl-CoA hydratase / 3-hydroxybutyryl-CoA epimerase / enoyl-CoA isomerase: fadB.
Step 20: 3-Oxooctanoyl-CoA <=> Hexanoyl-CoA + Acetyl-CoA. Hexanoyl-CoA + Acetyl-CoA <=> CoA + 3-Oxooctanoyl-CoA (R04747, EC 2.3.1.16). Catalysed by acetyl-CoA acyltransferase: fadA.
Step 21: Hexanoyl-CoA => trans-Hex-2-enoyl-CoA. Hexanoyl-CoA + FAD <=> trans-Hex-2-enoyl-CoA + FADH2 (R04751, EC 1.3.8.7, 1.3.8.8, 1.3.99.-). Catalysed by acyl-CoA dehydrogenase: JN531_011750, JN531_013205, JN531_014690; long-chain-acyl-CoA dehydrogenase: JN531_009750, JN531_010140, JN531_011125, JN531_013365; acyl-CoA dehydrogenase: JN531_009575, JN531_010860.
Step 22: trans-Hex-2-enoyl-CoA <=> (S)-Hydroxyhexanoyl-CoA. (S)-Hydroxyhexanoyl-CoA <=> trans-Hex-2-enoyl-CoA + H2O (R04749, EC 4.2.1.17). Catalysed by 3-hydroxyacyl-CoA dehydrogenase / enoyl-CoA hydratase / 3-hydroxybutyryl-CoA epimerase: JN531_010865; 3-hydroxyacyl-CoA dehydrogenase / enoyl-CoA hydratase / 3-hydroxybutyryl-CoA epimerase / enoyl-CoA isomerase: fadB.
Step 23: (S)-Hydroxyhexanoyl-CoA <=> 3-Oxohexanoyl-CoA. (S)-Hydroxyhexanoyl-CoA + NAD+ <=> 3-Oxohexanoyl-CoA + NADH + H+ (R04748, EC 1.1.1.35). Catalysed by 3-hydroxyacyl-CoA dehydrogenase / enoyl-CoA hydratase / 3-hydroxybutyryl-CoA epimerase: JN531_010865; 3-hydroxyacyl-CoA dehydrogenase / enoyl-CoA hydratase / 3-hydroxybutyryl-CoA epimerase / enoyl-CoA isomerase: fadB.
Step 24: 3-Oxohexanoyl-CoA <=> Butanoyl-CoA + Acetyl-CoA. Acetyl-CoA + Butanoyl-CoA <=> CoA + 3-Oxohexanoyl-CoA (R01177, EC 2.3.1.16, 2.3.1.9). Catalysed by acetyl-CoA C-acetyltransferase: JN531_000820, JN531_005380, JN531_005410, JN531_006675, JN531_009895, JN531_010870, JN531_013200; acetyl-CoA acyltransferase: fadA.
Step 25: Butanoyl-CoA <=> Crotonoyl-CoA. Butanoyl-CoA + FAD <=> FADH2 + Crotonoyl-CoA (R01175, EC 1.3.8.7, 1.3.99.-). Catalysed by acyl-CoA dehydrogenase: JN531_011750, JN531_013205, JN531_014690; acyl-CoA dehydrogenase: JN531_009575, JN531_010860.
Step 26: Crotonoyl-CoA <=> (S)-3-Hydroxybutanoyl-CoA. (S)-3-Hydroxybutanoyl-CoA <=> Crotonoyl-CoA + H2O (R03026, EC 4.2.1.17). Catalysed by 3-hydroxyacyl-CoA dehydrogenase / enoyl-CoA hydratase / 3-hydroxybutyryl-CoA epimerase: JN531_010865; 3-hydroxyacyl-CoA dehydrogenase / enoyl-CoA hydratase / 3-hydroxybutyryl-CoA epimerase / enoyl-CoA isomerase: fadB.
Step 27: (S)-3-Hydroxybutanoyl-CoA <=> Acetoacetyl-CoA. (S)-3-Hydroxybutanoyl-CoA + NAD+ <=> Acetoacetyl-CoA + NADH + H+ (R01975, EC 1.1.1.35). Catalysed by 3-hydroxyacyl-CoA dehydrogenase / enoyl-CoA hydratase / 3-hydroxybutyryl-CoA epimerase: JN531_010865; 3-hydroxyacyl-CoA dehydrogenase / enoyl-CoA hydratase / 3-hydroxybutyryl-CoA epimerase / enoyl-CoA isomerase: fadB.
Step 28: Acetoacetyl-CoA <=> Acetyl-CoA. 2 Acetyl-CoA <=> CoA + Acetoacetyl-CoA (R00238, EC 2.3.1.16, 2.3.1.9). Catalysed by acetyl-CoA C-acetyltransferase: JN531_000820, JN531_005380, JN531_005410, JN531_006675, JN531_009895, JN531_010870, JN531_013200; acetyl-CoA acyltransferase: fadA.

[Fatty acid biosynthesis, initiation (module M00082, complete in this genome)]
Step 1: Acetyl-CoA => Malonyl-CoA. ATP + Acetyl-CoA + HCO3- <=> ADP + Orthophosphate + Malonyl-CoA (R00742, EC 6.4.1.2). Catalysed by acetyl-CoA carboxylase, biotin carboxylase subunit: accC (JN531_010950); acetyl-CoA carboxylase carboxyl transferase subunit alpha: JN531_013605; acetyl-CoA carboxylase carboxyl transferase subunit beta: accD (JN531_014860); acetyl-CoA carboxylase biotin carboxyl carrier protein: accB (JN531_010955); acetyl-CoA/propionyl-CoA/long-chain acyl-CoA carboxylase, biotin carboxylase, biotin carboxyl carrier protein: JN531_004200.
Step 2: Malonyl-CoA => Malonyl-[acyl-carrier protein]. Malonyl-CoA + Acyl-carrier protein <=> CoA + Malonyl-[acyl-carrier protein] (R01626, EC 2.3.1.39). Catalysed by [acyl-carrier-protein] S-malonyltransferase: fabD (JN531_014245).
Step 3: From the substrate of step 1: Acetyl-CoA => Acetyl-[acyl-carrier protein]. Reaction R01624. No gene is listed for this step.
Step 4: Acetyl-[acyl-carrier protein] + Malonyl-[acyl-carrier protein] => Acetoacetyl-[acp]. Reaction R04355 (fabF), as in step 1 of module M00083.
  Alternative to steps 3-4: Acetyl-CoA + Malonyl-[acyl-carrier protein] => Acetoacetyl-[acp]. Acetyl-CoA + Malonyl-[acyl-carrier protein] <=> Acetoacetyl-[acp] + CoA + CO2 (R10707, EC 2.3.1.180). Catalysed by 3-oxoacyl-[acyl-carrier-protein] synthase III: JN531_008715.

[Further reactions]
  Hexadecanoic acid => Palmitoyl-CoA. ATP + Hexadecanoic acid + CoA <=> AMP + Palmitoyl-CoA + Diphosphate (R01280, EC 6.2.1.3). Catalysed by long-chain-fatty-acid---CoA ligase: JN531_005010, JN531_010280, JN531_011755.
  Hexadecanoyl-[acp] => 3-Oxostearoyl-[acp]. Hexadecanoyl-[acp] + Malonyl-[acyl-carrier protein] <=> 3-Oxostearoyl-[acp] + Acyl-carrier protein + CO2 (R07762, EC 2.3.1.179). Catalysed by 3-oxoacyl-[acyl-carrier-protein] synthase II: fabF.
  3-Oxostearoyl-[acp] => (3R)-3-Hydroxyoctadecanoyl-[acyl-carrier protein]. 3-Oxostearoyl-[acp] + NADPH + H+ <=> (3R)-3-Hydroxyoctadecanoyl-[acyl-carrier protein] + NADP+ (R07763, EC 1.1.1.100). Catalysed by 3-oxoacyl-[acyl-carrier protein] reductase: JN531_005390, fabG, JN531_014305.
  (3R)-3-Hydroxyoctadecanoyl-[acyl-carrier protein] => (2E)-Octadecenoyl-[acp]. (3R)-3-Hydroxyoctadecanoyl-[acyl-carrier protein] <=> (2E)-Octadecenoyl-[acp] + H2O (R07764, EC 2.3.1.-, 4.2.1.-). Catalysed by 3-hydroxyacyl-[acyl-carrier-protein] dehydratase: fabZ.
  (2E)-Octadecenoyl-[acp] => Octadecanoyl-[acyl-carrier protein]. (2E)-Octadecenoyl-[acp] + NADH + H+ <=> Octadecanoyl-[acyl-carrier protein] + NAD+ (R07765, EC 1.3.1.9). Catalysed by enoyl-[acyl-carrier protein] reductase I: JN531_001280.
  Links Octadecanoyl-[acyl-carrier protein] and Oleoyl-[acyl-carrier protein]. Octadecanoyl-[acyl-carrier protein] + 2 Reduced ferredoxin + Oxygen + 2 H+ <=> Oleoyl-[acyl-carrier protein] + 2 Oxidized ferredoxin + 2 H2O (R03370, EC 1.14.19.2). Catalysed by acyl-[acyl-carrier protein] desaturase: JN531_007885.
  Links Stearoyl-CoA and Oleoyl-CoA. Stearoyl-CoA + 2 Ferrocytochrome b5 + Oxygen + 2 H+ <=> Oleoyl-CoA + 2 Ferricytochrome b5 + 2 H2O (R02222, EC 1.14.19.1). Catalysed by stearoyl-CoA desaturase (Delta-9 desaturase): JN531_008815.
  Links Stearoyl-CoA and Oleoyl-CoA. Stearoyl-CoA + NADPH + H+ + Oxygen <=> Oleoyl-CoA + NADP+ + 2 H2O (R12048, EC 1.14.19.-). Catalysed by NADPH-dependent stearoyl-CoA 9-desaturase: JN531_011705; stearoyl-CoA 9-desaturase NADPH oxidoreductase: JN531_011710.

[Modules complete in this genome]
  beta-Oxidation, acyl-CoA synthesis (M00086)
  Fatty acid biosynthesis, initiation (M00082)
  Fatty acid biosynthesis, elongation (M00083)
  beta-Oxidation (M00087)
